One subsystem of AGORA2 Helicobacter pylori Hp H 6, a genome-scale metabolic model of Helicobacter pylori Hp H 6, version 2.01: 3 reactions and 3 genes.
Reactions are grouped by the subsystem they have in other AGORA2 strains.

reaction | equation | compartment | EC | gene rule | PMID
CMP-N-acetylneuraminate:alpha-N-acetylneuraminyl-2,3-beta-D-galactoside alpha-2,8-N-acetylneuraminyltransferase | CMP-N-acetyl-beta-neuraminate(2-) + alpha-N-acetylneuraminosyl-(2->3)-beta-D-galactosyl-(1->4)-beta-D-glucosylceramide(1-) <-> CMP + GD3 + H+ | cytoplasm | - | AYS12_RS04970 | -
CMP-N-acetylneuraminate:alpha-N-acetylneuraminyl-2,3-beta-D-galactoside alpha-2,8-N-acetylneuraminyltransferase | alpha-N-Acetylneuraminyl-2,3-beta-D-galactosyl-R + CMP-N-acetyl-beta-neuraminate(2-) <-> alpha-N-Acetylneuraminyl-2,8-alpha-N-acetylneuraminyl-2,3-beta-D- galactosyl-R + CMP + H+ | cytoplasm | - | AYS12_RS04970 | -
UDP-alpha-D-galactose:D-galactosyl-(1->4)-beta-D-glucosyl-R 3-beta-galactosyltransferase | D-Galactosyl-1,4-beta-D-glucosyl-R + UDP-D-galactose(2-) <-> D-Galactosyl-1,3-beta-D-galactosyl-1,4-beta-D-glucosyl-R + H+ + UDP | cytoplasm | - | AYS12_RS04660 or WP_001142213.1 | -

Subsystem: N-glycan degradation